Cardiolipin Biosynthesis CL(14:0/14:0/14:1(11Z)/20:1(11Z)) (PW008093)

Organism: Saccharomyces cerevisiae S288C
Source: YMDB

Reactions of these enzymes among the pathway's metabolites
1. PA(14:0/14:0) + hydron + Cytidine triphosphate => Pyrophosphate + CDP-DG(14:0/14:0); enzyme: Phosphatidate cytidylyltransferase (CDS1), Phosphatidate cytidylyltransferase, mitochondrial (TAM41)
2. CDP-DG(14:0/14:0) + Glycerol 3-phosphate => PGP(14:0/14:0) + hydron + Cytidine monophosphate; enzyme: CDP-diacylglycerol--glycerol-3-phosphate 3-phosphatidyltransferase (PGS1)
3. PGP(14:0/14:0) + water => phosphate + PG(14:0/14:0); enzyme: Phosphatidylglycerophosphatase GEP4, mitochondrial (GEP4)
4. PG(14:0/14:0) + CDP-DG(14:1(11Z)/20:1(11Z)) => Cytidine monophosphate + Hydrogen Ion + CL(14:0/14:0/14:1(11Z)/20:1(11Z)); enzyme: Cardiolipin synthase (CRD1)
5. CL(14:0/14:0/14:1(11Z)/20:1(11Z)) => 1-MLCL(0:0/16:0/16:0/16:0); enzyme: Cld1p (N1P9W4)
6. 2-MLCL(16:0/16:0/16:0/0:0) => CL(14:0/14:0/14:1(11Z)/20:1(11Z)); enzyme: Taz1p (N1NWI7)

Proteins
Probable 1-acyl-sn-glycerol-3-phosphate acyltransferase (SLC1, YDL052C, P33333); Glycerol-3-phosphate O-acyltransferase 1 (GPT1, YBL011W, P32784); Glycerol-3-phosphate O-acyltransferase 2 (GPT2, YKR067W, P36148); Lysophospholipid acyltransferase (ALE1, YOR175C, Q08548); CDP-diacylglycerol--glycerol-3-phosphate 3-phosphatidyltransferase (PGS1, YCL004W, P25578); Phosphatidate cytidylyltransferase (CDS1, YBR029C, P38221); Cardiolipin synthase (CRD1, YDL142C, Q07560); Lipase 5 (TGL5, YOR081C, Q12043); Lipase 4 (TGL4, YKR089C, P36165); Phosphatidylglycerophosphatase GEP4, mitochondrial (GEP4, YHR100C, P38812); Taz1p (N1NWI7); Cld1p (N1P9W4); Mitochondrial distribution and morphology protein 35 (MDM35, YKL053C-A, O60200); Mitochondrial distribution and morphology protein 10 (MDM10, YAL010C, P18409); Maintenance of mitochondrial morphology protein 1 (MMM1, YLL006W, P41800); Mitochondrial distribution and morphology protein 34 (MDM34, YGL219C, P53083); Phosphatidate cytidylyltransferase, mitochondrial (TAM41, YGR046W, P53230); Protein UPS1, mitochondrial (UPS1, YLR193C, Q05776); Lysophosphatidic acid:oleoyl-CoA acyltransferase 1 (LOA1, YPR139C, Q06508); Mitochondrial distribution and morphology protein 12 (MDM12, YOL009C, Q92328)

Metabolites
Coenzyme A; Glycerol 3-phosphate; Pyrophosphate; LPA(16:0/0:0); Cytidine triphosphate; Palmityl-CoA; Dihydroxyacetone phosphate; Cytidine monophosphate; NADPH; NADP; hexadec-2-enoyl-CoA; palmitoyl-CoA; hydron; water; phosphate; PA(16:0/16:1(9Z)); CL(14:0/14:0/14:1(11Z)/20:1(11Z)); 1-MLCL(0:0/16:0/16:0/16:0); 2-MLCL(16:0/16:0/16:0/0:0); CDP-DG(14:0/14:0); CDP-DG(14:1(11Z)/20:1(11Z)); PA(14:0/14:0); PG(14:0/14:0); Glycerone phosphate; PGP(14:0/14:0)